One subsystem of Path2Models BMID000000142397, a genome-scale metabolic model of Listeria monocytogenes SLCC7179: 1 reaction and 1 gene.
The model assigns no subsystems; reactions are grouped by the KEGG pathway of their KEGG reaction, so a group may be only a fragment of its pathway. Arrows are two-way because the pipeline did not curate directions.

1. (1S,2R)-1-C-(indol-3-yl)glycerol 3-phosphate D-glyceraldehyde-3-phosphate-lyase, EC 4.1.2.8, 4.2.1.20
   indole + D-glyceraldehyde 3-phosphate <-> (1S,2R)-1-C-(indol-3-yl)glycerol 3-phosphate(2-)  (intracellular)
   Genes: LMOSLCC7179_1601

Subsystem: Benzoxazinoid biosynthesis